One subsystem of 525284.18 (emmamglass/PATHGENN), a genome-scale metabolic model of Gardnerella vaginalis ATCC 14019: 10 reactions and 11 genes.
The model file names no subsystems; reactions are grouped by the subsystem or pathway that their identifiers have in BiGG, VMH, KEGG or MetaCyc, so a group may be only a fragment of its pathway.
Gene identifiers with a prefix, such as gvg:HMPREF0421_20315, appear to be sequence matches in KEGG and can belong to other species.

- L-Homoserine + NAD ⇌ L-Aspartate4-semialdehyde + NADH + H+ in the cytosol. Homoserine Dehydrogenase (EC 1.1.1.3), encoded by gvg:HMPREF0421_20315.
- NADP + L-Homoserine ⇌ NADPH + H+ + L-Aspartate4-semialdehyde in the cytosol. Homoserine Dehydrogenase (EC 1.1.1.3), encoded by gvg:HMPREF0421_20315.
- 4-Phospho-L-aspartate + NADPH + H+ ⇌ NADP + Phosphate + L-Aspartate4-semialdehyde in the cytosol. Aspartate-Semialdehyde Dehydrogenase (EC 1.2.1.11), encoded by kci:CKCE_0405 or gvg:HMPREF0421_20040.
- Creatine + H2O → Urea + Sarcosine in the cytosol. Creatine amidinohydrolase (EC 3.5.3.3), encoded by bph:Bphy_6284.
- ATP + L-Aspartate ⇌ ADP + 4-Phospho-L-aspartate in the cytosol. Aspartate Kinase (EC 2.7.2.4), encoded by gvg:HMPREF0421_20042 or blo:BL0493.
- ATP + L-Homoserine → ADP + H+ + O-Phospho-L-homoserine in the cytosol. ATP:L-homoserine O-phosphotransferase (EC 2.7.1.39), encoded by gvg:HMPREF0421_20316 or gvg:HMPREF0421_20507.
- O-Phospho-L-homoserine + H2O → L-Threonine + Phosphate in the cytosol. O-Phospho-L-homoserine phospho-lyase (adding water) (EC 4.2.3.1, 4.2.99.2), encoded by gvg:HMPREF0421_20865.
- phosphoserine + H2O → Phosphate + L-Serine in the cytosol. L-O-Phosphoserine phosphohydrolase (EC 3.1.3.3), encoded by gvg:HMPREF0421_20795.
- L-Serine → NH3 + Pyruvate in the cytosol. L-Serine Ammonia-Lyase (EC 4.2.1.13, 4.3.1.17, 4.3.1.19), encoded by gvg:HMPREF0421_20456.
- L-Serine + Homocysteine → (2R)-2-azaniumyl-4-{[(2R)-2-azaniumyl-2-carboxylatoethyl]sulfanyl}butanoate + H2O in the cytosol. L-Serine Hydro-Lyase (Adding Homocysteine; L-Cystathionine-Forming) (EC 4.2.1.22), no gene assigned.

Subsystem: Glycine, serine and threonine metabolism